Biosynthesis of unsaturated fatty acids in Burkholderia pseudomallei (strain 1106a)
Subsystem of Path2Models BMID000000140628, a genome-scale metabolic model of Burkholderia pseudomallei (strain 1106a). It holds 23 reactions and 24 genes.
The model assigns no subsystems; reactions are grouped by the KEGG pathway of their KEGG reaction, so a group may be only a fragment of its pathway. Arrows are two-way because the pipeline did not curate directions.

- H(+) + NADH(2-) + (2E)-Octadecenoyl-[acp] <-> Octadecanoyl-[acyl-carrier protein] + NAD(+) in the intracellular. R07765 (EC 1.3.1.93), encoded by BURPS1106A_2548 or BURPS1106A_A0982.
- Oleoyl-[acyl-carrier protein] + 2 H2O + an oxidized electron acceptor <-> Octadecanoyl-[acyl-carrier protein] + AH2 + dioxygen in the intracellular. Acyl-[acyl-carrier-protein],hydrogen-donor:oxygen oxidoreductase (EC 1.14.19.2), encoded by BURPS1106A_0976.
- 2 H(+) + 2 ferrocytochrome b5 + stearoyl-CoA(4-) + dioxygen <-> 2 ferricytochrome b5 + 2 H2O + oleoyl-CoA(4-) in the intracellular. steroyl-CoA,hydrogen-donor:oxygen oxidoreductase (EC 1.14.19.1), encoded by BURPS1106A_0976 or MetaCyc_GHVF_4294_MONOMER or MetaCyc_GHVF_6866_MONOMER or MetaCyc_GHVF_6869_MONOMER or MetaCyc_GHVF_66_MONOMER or MetaCyc_GHVF_530_MONOMER or MetaCyc_GHVF_975_MONOMER or MetaCyc_GHVF_2776_MONOMER.
- H2O + oleoyl-CoA(4-) <-> H(+) + CoA + oleate in the intracellular. Oleoyl-CoA hydrolase (EC 3.1.2.-, 3.1.2.2, 3.1.2.20), encoded by BURPS1106A_2349.
- H2O + (2E)-Octadecenoyl-[acp] <-> 3-Hydroxyoctadecanoyl-[acp] in the intracellular. R07764 (EC 4.2.1.134), encoded by BURPS1106A_2481.
- H(+) + 3-Oxostearoyl-[acp] + NADPH <-> 3-Hydroxyoctadecanoyl-[acp] + NADP(+) in the intracellular. R07763 (EC 1.1.1.100), encoded by BURPS1106A_1082 or BURPS1106A_1243 or BURPS1106A_2851 or BURPS1106A_A1085 or BURPS1106A_A1197 or BURPS1106A_A1687.
- H(+) + 3-oxooctadecanoyl-CoA(4-) + NADPH <-> 3-hydroxyoctadecanoyl-CoA(4-) + NADP(+) in the intracellular. R07759 (EC 1.1.1.-, 1.1.1.211, 1.1.1.330), encoded by BURPS1106A_1082 or BURPS1106A_1243 or BURPS1106A_2851 or BURPS1106A_A1085 or BURPS1106A_A1197 or BURPS1106A_A1687.
- H2O + trans-2-octadecenoyl-CoA(4-) <-> 3-hydroxyoctadecanoyl-CoA(4-) in the intracellular. R07760 (EC 4.2.1.-, 4.2.1.134, 4.2.1.17, 4.2.1.74), no gene assigned.
- CO(2) + 3-Oxostearoyl-[acp] + holo-[acyl-carrier protein] <-> carboxyacetyl-[acyl-carrier protein] + palmitoyl-[acyl-carrier protein] in the intracellular. R07762 (EC 2.3.1.179, 2.3.1.199, 2.3.1.41), encoded by BURPS1106A_2849.
- H2O + (2E,6Z,9Z,12Z,15Z,18Z)-Tetracosahexa-2,6,9,12,15,18-enoyl-CoA <-> (6Z,9Z,12Z,15Z,18Z)-3-Hydroxytetracosapenta-6,9,12,15,18-enoyl-CoA in the intracellular. R07951 (EC 4.2.1.-), encoded by BURPS1106A_0073.
- H2O + (13Z,16Z)-Docosadi-13,16-enoyl-CoA <-> 2 H(+) + CoA + 13,16-Docosadienoic acid in the intracellular. R08273 (EC 3.1.2.-), encoded by BURPS1106A_0481.
- H2O + palmitoyl-CoA <-> H(+) + palmitate + CoA in the intracellular. Palmitoyl-CoA hydrolase (EC 3.1.2.2, 3.1.2.22), encoded by BURPS1106A_0701 or BURPS1106A_2349 or BURPS1106A_1803 or BURPS1106A_3563.
- H2O + stearoyl-CoA(4-) <-> H(+) + CoA + stearate in the intracellular. Stearoyl-CoA hydrolase (EC 3.1.2.2, 3.1.2.20), encoded by BURPS1106A_2349.
- H(+) + CoA + nervonate <-> (Z)-15-tetracosenoyl-CoA + H2O in the intracellular. R08188 (EC 3.1.2.-), encoded by BURPS1106A_0481.
- H(+) + erucate + CoA <-> (13Z)-docos-13-enoyl-CoA + H2O in the intracellular. R08187 (EC 3.1.2.-), encoded by BURPS1106A_0481.
- H(+) + CoA + gondoate <-> (11Z)-eicos-11-enoyl-CoA + H2O in the intracellular. R08186 (EC 3.1.2.-), encoded by BURPS1106A_0481.
- H(+) + CoA + lignocerate <-> tetracosanoyl-CoA + H2O in the intracellular. R08185 (EC 3.1.2.-), encoded by BURPS1106A_0481.
- H(+) + CoA + behenate <-> behenoyl-CoA + H2O in the intracellular. R08184 (EC 3.1.2.-), encoded by BURPS1106A_0481.
- H2O + (7Z,10Z,13Z,16Z)-Docosatetraenoyl-CoA <-> 2 H(+) + CoA + adrenic acid in the intracellular. R08191 (EC 3.1.2.-), encoded by BURPS1106A_0481.
- H2O + (11Z,14Z)-icosa-11,14-dienoyl-CoA <-> H(+) + eicosadienoate + CoA in the intracellular. R08190 (EC 3.1.2.-), encoded by BURPS1106A_0481.
- H2O + (7Z,10Z,13Z,16Z,19Z)-Docosapentaenoyl-CoA <-> 2 H(+) + CoA + all-cis-7,10,13,16,19-docosapentaenoate in the intracellular. R08189 (EC 3.1.2.-), encoded by BURPS1106A_0481.
- H2O + eicosatrienoyl-CoA <-> H(+) + CoA + eicosatrienoate in the intracellular. R08192 (EC 3.1.2.-), encoded by BURPS1106A_0481.
- H2O + (2E,6Z,9Z,12Z,15Z,18Z,21Z)-Tetracosahepta-2,6,9,12,15,18,21-enoyl- CoA <-> (6Z,9Z,12Z,15Z,18Z,21Z)-3-Hydroxytetracosahexa-6,9,12,15,18,21- enoyl-CoA in the intracellular. R07935 (EC 4.2.1.-, 4.2.1.74), encoded by BURPS1106A_0073.